O-Antigen nucleotide sugar biosynthesis - Acinetobacter baumannii TCDC-AB0715
KEGG pathway abd00541
Organism: Acinetobacter baumannii TCDC-AB0715 (Prokaryotes > Bacteria > other Gammaproteobacteria > Acinetobacter)
Derived from the reference map by orthology, which does not show that the pathway is active here.
Class: Metabolism > Glycan biosynthesis and metabolism

UDP-GalNAcA biosynthesis, UDP-GlcNAc => UDP-GalNAcA (module M01036, partly present):
Step 1: UDP-N-acetyl-alpha-D-glucosamine => UDP-N-acetyl-2-amino-2-deoxy-D-glucuronate. UDP-N-acetyl-alpha-D-glucosamine + 2 NAD+ + H2O <=> UDP-N-acetyl-2-amino-2-deoxy-D-glucuronate + 2 NADH + 2 H+ (R00421, EC 1.1.1.136). Catalysed by UDP-N-acetyl-D-glucosamine/UDP-N-acetyl-D-galactosamine dehydrogenase: ABTW07_0082.
Step 2: UDP-N-acetyl-2-amino-2-deoxy-D-glucuronate <=> UDP-N-acetyl-D-galactosaminuronic acid. Reaction R08706. No gene is listed for this step.
Step 3: From the substrate of step 1: UDP-N-acetyl-alpha-D-glucosamine => UDP-N-acetyl-D-galactosamine. Reaction R00418. No gene is listed for this step.
Step 4: UDP-N-acetyl-D-galactosamine => UDP-N-acetyl-D-galactosaminuronic acid. UDP-N-acetyl-D-galactosamine + 2 NAD+ + H2O <=> UDP-N-acetyl-D-galactosaminuronic acid + 2 NADH + 2 H+ (R06894, EC 1.1.1.-). Catalysed by UDP-N-acetyl-D-glucosamine/UDP-N-acetyl-D-galactosamine dehydrogenase: ABTW07_0082.

Further reactions:
* UDP-glucose => UDP-glucuronate. UDP-glucose + H2O + 2 NAD+ <=> UDP-glucuronate + 2 NADH + 2 H+ (R00286, EC 1.1.1.22). Catalysed by UDPglucose 6-dehydrogenase: ABTW07_0097.
* UDP-N-acetyl-alpha-D-glucosamine <=> UDP-N-acetyl-D-mannosamine (R00420, EC 5.1.3.14). Catalysed by UDP-N-acetylglucosamine 2-epimerase (non-hydrolysing): ABTW07_2942.
* D-Glucose 1-phosphate <=> UDP-glucose. UTP + D-Glucose 1-phosphate <=> Diphosphate + UDP-glucose (R00289, EC 2.7.7.9). Catalysed by UTP--glucose-1-phosphate uridylyltransferase: ABTW07_0096.
* N-Acetyl-alpha-D-glucosamine 1-phosphate => UDP-N-acetyl-alpha-D-glucosamine. UTP + N-Acetyl-alpha-D-glucosamine 1-phosphate <=> Diphosphate + UDP-N-acetyl-alpha-D-glucosamine (R00416, EC 2.7.7.23). Catalysed by bifunctional UDP-N-acetylglucosamine pyrophosphorylase / glucosamine-1-phosphate N-acetyltransferase: ABTW07_3800.

Other genes on the map:
* ABTW07_2318: UDP-glucose 4-epimerase [K01784; EC 5.1.3.2]
* ABTW07_0099: UDP-glucose 4-epimerase [K01784; EC 5.1.3.2]
* ABTW07_0100: phosphomannomutase [K01840; EC 5.4.2.8]

Modules complete in this genome:
* CMP-KDO biosynthesis, ribulose-5P => CMP-KDO (M00063)
